One subsystem of AGORA2 Escherichia coli O103H25 str CVM9340, a genome-scale metabolic model of Escherichia coli O103H25 str CVM9340, version 2.01: 6 reactions and 15 genes.

1. Retinol Dehydrogenase (All-Trans), EC 1.1.1.1, 1.1.1.105
   Nicotinamide adenine dinucleotide + All-trans-Retinol <=> proton + Nicotinamide adenine dinucleotide - reduced + All-trans-Retinal  (cytosol)
   Genes: BD78_RS10325 or WP_001349988.1 or BD78_RS02645 or WP_000737360.1 or WP_001443420.1 or WP_000645213.1 or BD78_RS00910 or BD78_RS20635 or BD78_RS13540 or BD78_RS19515
   Rhea 21287; KEGG R02124; MetaNetX MNXR103439

2. Retinal Dehydrogenase, EC 1.2.1.36
   Water + Nicotinamide adenine dinucleotide + All-trans-Retinal => 2 proton + Nicotinamide adenine dinucleotide - reduced + all-trans-retinoate  (cytosol)
   Genes: BD78_RS05015
   Rhea 42083; KEGG R02123; MetaNetX MNXR103412

3. Retinol Isomerase (11-Cis), EC 5.2.1.7
   All-trans-Retinol <=> 11-cis-retinol  (cytosol)
   Genes: WP_001216325.1
   MetaNetX MNXR104002

4. Long-Chain-Alcohol O-Fatty-Acyltransferase, EC 2.3.1.75, 2.3.1.76, 2.3.1.135
   Palmitoyl-CoA (n-C16:0CoA) + 11-cis-retinol <=> 11-Cis-Retinyl-Palmitate + Coenzyme A  (cytosol)
   Genes: WP_000582952.1 or BD78_RS18075 or WP_000086722.1
   KEGG R08381

5. Acyl-CoA:retinol O-acyltransferase
   Acyl coenzyme A + All-trans-Retinol <=> Retinyl Ester + Coenzyme A + proton  (cytosol)
   Genes: WP_000582952.1 or BD78_RS18075 or WP_000086722.1

6. retinal:NAD+ oxidoreductase
   9-cis-Retinal + Water + Nicotinamide adenine dinucleotide <=> 9-cis-retinoate + 2 proton + Nicotinamide adenine dinucleotide - reduced  (cytosol)
   Genes: BD78_RS05015

Genes: WP_000582952.1, BD78_RS18075, WP_000086722.1, BD78_RS05015, BD78_RS10325, WP_001349988.1, BD78_RS02645, WP_000737360.1, WP_001443420.1, WP_000645213.1, BD78_RS00910, BD78_RS20635, BD78_RS13540, BD78_RS19515, WP_001216325.1

Subsystem: Vitamin A metabolism